Riboflavin metabolism - Mycobacterium sp. VKM Ac-1817D
KEGG pathway myv00740
Organism: Mycobacterium sp. VKM Ac-1817D (Prokaryotes > Bacteria > Actinomycetota > Mycobacterium)
Genes are placed on KEGG's reference pathway by orthology. The organism may not use every step.
Class: Metabolism > Metabolism of cofactors and vitamins

[Riboflavin biosynthesis, plants and bacteria, GTP => riboflavin/FMN/FAD (module M00125, partly present)]
1) GTP => 2,5-Diamino-6-(5-phospho-D-ribosylamino)pyrimidin-4(3H)-one. GTP + 4 H2O <=> Formate + 2,5-Diamino-6-(5-phospho-D-ribosylamino)pyrimidin-4(3H)-one + 2 Orthophosphate (R00425, EC 3.5.4.25). Catalysed by 3,4-dihydroxy 2-butanone 4-phosphate synthase / GTP cyclohydrolase II: G155_01895, G155_14005.
2) 2,5-Diamino-6-(5-phospho-D-ribosylamino)pyrimidin-4(3H)-one => 5-Amino-6-(5'-phosphoribosylamino)uracil. 2,5-Diamino-6-(5-phospho-D-ribosylamino)pyrimidin-4(3H)-one + H2O <=> 5-Amino-6-(5'-phosphoribosylamino)uracil + Ammonia (R03459, EC 3.5.4.26). Catalysed by diaminohydroxyphosphoribosylaminopyrimidine deaminase / 5-amino-6-(5-phosphoribosylamino)uracil reductase: G155_13985.
3) 5-Amino-6-(5'-phosphoribosylamino)uracil => 5-Amino-6-(5'-phospho-D-ribitylamino)uracil. 5-Amino-6-(5'-phospho-D-ribitylamino)uracil + NADP+ <=> 5-Amino-6-(5'-phosphoribosylamino)uracil + NADPH + H+ (R03458, EC 1.1.1.193). Catalysed by diaminohydroxyphosphoribosylaminopyrimidine deaminase / 5-amino-6-(5-phosphoribosylamino)uracil reductase: G155_13985.
4) 5-Amino-6-(5'-phospho-D-ribitylamino)uracil => 5-Amino-6-(1-D-ribitylamino)uracil. Reaction R07280. No gene is listed for this step.
5) New starting compound: D-Ribulose 5-phosphate => L-3,4-Dihydroxybutan-2-one 4-phosphate. D-Ribulose 5-phosphate <=> L-3,4-Dihydroxybutan-2-one 4-phosphate + Formate (R07281, EC 4.1.99.12). Catalysed by 3,4-dihydroxy 2-butanone 4-phosphate synthase / GTP cyclohydrolase II: G155_01895, G155_14005.
6) 5-Amino-6-(1-D-ribitylamino)uracil + L-3,4-Dihydroxybutan-2-one 4-phosphate => 6,7-Dimethyl-8-(D-ribityl)lumazine. 5-Amino-6-(1-D-ribitylamino)uracil + L-3,4-Dihydroxybutan-2-one 4-phosphate <=> 6,7-Dimethyl-8-(D-ribityl)lumazine + 2 H2O + Orthophosphate (R04457, EC 2.5.1.78). Catalysed by 6,7-dimethyl-8-ribityllumazine synthase: G155_14010, G155_29560.
7) 6,7-Dimethyl-8-(D-ribityl)lumazine => Riboflavin. 2 6,7-Dimethyl-8-(D-ribityl)lumazine <=> Riboflavin + 5-Amino-6-(1-D-ribitylamino)uracil (R00066, EC 2.5.1.9). Catalysed by riboflavin synthase: G155_14000.
8) Riboflavin => FMN. ATP + Riboflavin <=> ADP + FMN (R00549, EC 2.7.1.26). Catalysed by riboflavin kinase / FMN adenylyltransferase: G155_12475.
9) FMN => FAD. ATP + FMN <=> Diphosphate + FAD (R00161, EC 2.7.7.2). Catalysed by riboflavin kinase / FMN adenylyltransferase: G155_12475.

[Further reactions]
Reduced FMN => Dimethylbenzimidazole. Reduced FMN + Oxygen <=> Dimethylbenzimidazole + D-Erythrose 4-phosphate + H2O (R09083, EC 1.13.11.79). Catalysed by 5,6-dimethylbenzimidazole synthase: G155_26550.
FMN => Reduced FMN. Reduced FMN + NADP+ <=> FMN + NADPH + H+ (R05706, EC 1.5.1.38). Catalysed by FMN reductase: G155_08445, G155_20845.

[Compounds on the reference map, across all species]
FAD; GTP; FMN; D-Ribulose 5-phosphate; Dimethylallyl diphosphate; Riboflavin; Ribitol; Reduced riboflavin; 5-Amino-6-(5'-phosphoribosylamino)uracil; 2,5-Diamino-6-(5-phospho-D-ribosylamino)pyrimidin-4(3H)-one; FADH2; Prenol; Lumichrome; Reduced FMN; Dimethylbenzimidazole; 6,7-Dimethyl-8-(D-ribityl)lumazine; 5-Amino-6-(5'-phospho-D-ribitylamino)uracil; 5-Amino-6-(1-D-ribitylamino)uracil; 7-Hydroxy-6-methyl-8-ribityllumazine; L-3,4-Dihydroxybutan-2-one 4-phosphate; 2-Amino-5-formylamino-6-(5-phospho-D-ribosylamino)pyrimidin-4(3H)-one; 2,5-Diamino-6-(5-phospho-D-ribitylamino)pyrimidin-4(3H)-one; Dimethylallyl phosphate; Prenylated FMNH2

[Related pathways]
Pentose phosphate pathway; Pentose and glucuronate interconversions; Purine metabolism; Porphyrin metabolism; Terpenoid backbone biosynthesis
